Oscillatoria-nigro-viridis (paromita98/RECONSTRUCTION-OF-GENOME-SCALE-METABOLIC-MODEL): betaxanthin biosynthesis
Organism: an organism or community that the file does not name
9 reactions.

1. S-Adenosyl-L-methionine:catechol O-methyltransferase (rxn00596_c0), EC 2.1.1.6
   S-Adenosyl-L-methionine + Catechol <-> H+ + S-Adenosyl-homocysteine + Guaiacol  (cytosol)

2. S-Adenosyl-L-methionine:catechol O-methyltransferase (rxn01838_c0), EC 2.1.1.6
   S-Adenosyl-L-methionine + Arterenol <-> H+ + S-Adenosyl-homocysteine + L-Normetanephrine  (cytosol)

3. S-Adenosyl-L-methionine:catechol O-methyltransferase (rxn02088_c0), EC 2.1.1.6
   S-Adenosyl-L-methionine + L-Adrenaline <-> H+ + S-Adenosyl-homocysteine + L-Metanephrine  (cytosol)

4. S-Adenosyl-L-methionine:catechol O-methyltransferase (rxn02367_c0), EC 2.1.1.6
   S-Adenosyl-L-methionine + Homoprotocatechuate <-> H+ + S-Adenosyl-homocysteine + Homovanillate  (cytosol)

5. S-Adenosyl-L-methionine:catechol O-methyltransferase (rxn02994_c0), EC 2.1.1.6
   S-Adenosyl-L-methionine + Dopamine <-> H+ + S-Adenosyl-homocysteine + 3-Methoxytyramine  (cytosol)

6. S-adenosyl-L-methionine:2-Hydroxyestrone O-methyltransferase (rxn03258_c0), EC 2.1.1.6
   S-Adenosyl-L-methionine + 2-Hydroxyestrone <-> H+ + S-Adenosyl-homocysteine + 2-Methoxyestrone  (cytosol)

7. rxn03260 (rxn03260_c0), EC 2.1.1.6
   S-Adenosyl-L-methionine + 2-OH-Estradiol <-> H+ + S-Adenosyl-homocysteine + 2-Methoxyestradiol-17beta  (cytosol)

8. S-Adenosyl-L-methionine:catechol O-methyltransferase (rxn03334_c0), EC 2.1.1.6
   S-Adenosyl-L-methionine + 3,4-Dihydroxyphenylethyleneglycol <-> H+ + S-Adenosyl-homocysteine + 3-Methoxy-4-hydroxyphenylethyleneglycol  (cytosol)

9. S-Adenosyl-L-methionine:catechol O-methyltransferase (rxn03339_c0), EC 2.1.1.6
   S-Adenosyl-L-methionine + Dihydroxymandelic acid <-> H+ + S-Adenosyl-homocysteine + Vanillylmandelic acid  (cytosol)